model_ppu4 (SystemsBioinformatics/pub-data): Degradation of aromatic compounds
Organism: Pseudomonas putida KT2440
27 reactions and 19 genes.

- 4-Fluorobenzoate + H+ + NADH + Oxygen <=> 4-Fluorocyclohexadiene-cis,cis-1,2-diol-1-carboxylate + NAD+ in the C 00001. R08110 (4-Fluorobenzoate+NADH+H++Oxygen<=>4-Fluorocyclohexadiene-cis,cis-1,2-diol-1-carboxylate+NAD+), encoded by PP_3162.
- 4-Fluorocyclohexadiene-cis,cis-1,2-diol-1-carboxylate + NAD+ <=> 4-Fluorocatechol + CO2 + H+ + NADH in the C 00001. R08113 (4-Fluorocyclohexadiene-cis,cis-1,2-diol-1-carboxylate+NAD+<=>4-Fluorocatechol+NADH+CO2+H+), encoded by PP_3164.
- 5-Fluorocyclohexadiene-cis,cis-1,2-diol-1-carboxylate + NAD+ <=> 4-Fluorocatechol + CO2 + H+ + NADH in the C 00001. R08112 (5-Fluorocyclohexadiene-cis,cis-1,2-diol-1-carboxylate+NAD+<=>4-Fluorocatechol+NADH+CO2+H+), encoded by PP_3164.
- Reduced acceptor + 4-Methoxybenzoate + Oxygen <=> Acceptor + Formaldehyde + 4-Hydroxybenzoate + H2O in the C 00001. R01306 (4-Methoxybenzoate+Reducedacceptor+Oxygen<=>4-Hydroxybenzoate+Formaldehyde+Acceptor+H2O), encoded by PP_1950.
- 2-Fluorobenzoate + H+ + NADH + Oxygen <=> 6-Fluorocyclohexadiene-cis,cis-1,2-diol-1-carboxylate + NAD+ in the C 00001. R08101 (2-Fluorobenzoate+NADH+H++Oxygen<=>6-Fluorocyclohexadiene-cis,cis-1,2-diol-1-carboxylate+NAD+), encoded by PP_3162.
- 2-Carboxy-2,5-dihydro-5-oxofuran-2-acetate <=> 3-Carboxy-cis,cis-muconate in the C 00001. R03307 (2-Carboxy-2,5-dihydro-5-oxofuran-2-acetate<=>3-Carboxy-cis,cis-muconate), encoded by PP_1379.
- Benzoate + H+ + NADPH + Oxygen <=> (1R,6S)-1,6-Dihydroxycyclohexa-2,4-diene-1-carboxylate + NADP+ in the C 00001. R05622 (Benzoate+NADPH+H++Oxygen<=>(1R,6S)-1,6-Dihydroxycyclohexa-2,4-diene-1-carboxylate+NADP+), encoded by PP_3162.
- (1R,6S)-1,6-Dihydroxycyclohexa-2,4-diene-1-carboxylate + NAD+ <=> Catechol + CO2 + H+ + NADH in the C 00001. R00813 ((1R,6S)-1,6-Dihydroxycyclohexa-2,4-diene-1-carboxylate+NAD+<=>Catechol+NADH+CO2+H+), encoded by PP_3164.
- Catechol + Oxygen <=> cis,cis-Muconate in the C 00001. R00817 (Catechol+Oxygen<=>cis,cis-Muconate), encoded by PP_3166 or PP_3713.
- Benzoate + H+ + NADH + Oxygen <=> (1R,6S)-1,6-Dihydroxycyclohexa-2,4-diene-1-carboxylate + NAD+ in the C 00001. R05621 (Benzoate+NADH+H++Oxygen<=>(1R,6S)-1,6-Dihydroxycyclohexa-2,4-diene-1-carboxylate+NAD+), encoded by PP_3162.
- 4-Hydroxybenzoyl-CoA + Reduced ferredoxin <=> Benzoyl-CoA + Oxidized ferredoxin + H2O in the C 00001. R05316 (4-Hydroxybenzoyl-CoA+Reducedferredoxin<=>Benzoyl-CoA+Oxidizedferredoxin+H2O), encoded by PP_3309 or PP_4233.
- 4-Methylcatechol + Oxygen <=> 3-Methyl-cis,cis-hexadienedioate in the C 00001. R05299 (4-Methylcatechol+Oxygen<=>3-Methyl-cis,cis-hexadienedioate), encoded by PP_3713 or PP_3166.
- Biphenyl + H+ + NADH + Oxygen <=> cis-2,3-Dihydro-2,3-dihydroxybiphenyl + NAD+ in the C 00001. R05263 (Biphenyl+Oxygen+NADH+H+<=>cis-2,3-Dihydro-2,3-dihydroxybiphenyl+NAD+), encoded by PP_5373.
- Biphenyl + H+ + NADPH + Oxygen <=> cis-2,3-Dihydro-2,3-dihydroxybiphenyl + NADP+ in the C 00001. R05264 (Biphenyl+Oxygen+NADPH+H+<=>cis-2,3-Dihydro-2,3-dihydroxybiphenyl+NADP+), encoded by PP_5373.
- cis-2,3-Dihydro-2,3-dihydroxybiphenyl + NAD+ <=> Biphenyl-2,3-diol + H+ + NADH in the C 00001. R05239 (cis-2,3-Dihydro-2,3-dihydroxybiphenyl+NAD+<=>Biphenyl-2,3-diol+NADH+H+), encoded by PP_0738.
- Biphenyl-2,3-diol + Oxygen <=> 2-Hydroxy-6-oxo-6-phenylhexa-2,4-dienoate in the C 00001. R03462 (Biphenyl-2,3-diol+Oxygen<=>2-Hydroxy-6-oxo-6-phenylhexa-2,4-dienoate), encoded by PP_3197.
- 4-Chlorobiphenyl + H+ + NADH + Oxygen <=> cis-2,3-Dihydro-2,3-dihydroxy-4''-chlorobiphenyl + NAD+ in the C 00001. R05261 (4-Chlorobiphenyl+Oxygen+NADH+H+<=>cis-2,3-Dihydro-2,3-dihydroxy-4'-chlorobiphenyl+NAD+), encoded by PP_5373.
- 4-Chlorobiphenyl + H+ + NADPH + Oxygen <=> cis-2,3-Dihydro-2,3-dihydroxy-4''-chlorobiphenyl + NADP+ in the C 00001. R05262 (4-Chlorobiphenyl+Oxygen+NADPH+H+<=>cis-2,3-Dihydro-2,3-dihydroxy-4'-chlorobiphenyl+NADP+), encoded by PP_5373.
- cis-2,3-Dihydro-2,3-dihydroxy-4''-chlorobiphenyl + NAD+ <=> H+ + NADH + 2,3-Dihydroxy-4''-chlorobiphenyl in the C 00001. R05241 (cis-2,3-Dihydro-2,3-dihydroxy-4'-chlorobiphenyl+NAD+<=>2,3-Dihydroxy-4'-chlorobiphenyl+NADH+H+), encoded by PP_0738.
- 2,3-Dihydroxy-4''-chlorobiphenyl + Oxygen <=> 2-Hydroxy-6-oxo-6-(4''-chlorophenyl)-hexa-2,4-dienoate in the C 00001. R05245 (2,3-Dihydroxy-4'-chlorobiphenyl+Oxygen<=>2-Hydroxy-6-oxo-6-(4'-chlorophenyl)-hexa-2,4-dienoate), encoded by PP_3197.
- 3-Fluorobenzoate + H+ + NADH + Oxygen <=> 5-Fluorocyclohexadiene-cis,cis-1,2-diol-1-carboxylate + NAD+ in the C 00001. R08109 (3-Fluorobenzoate+NADH+H++Oxygen<=>5-Fluorocyclohexadiene-cis,cis-1,2-diol-1-carboxylate+NAD+), encoded by PP_3162.
- 2-Carboxy-2,5-dihydro-5-oxofuran-2-acetate <=> 2-Oxo-2,3-dihydrofuran-5-acetate + CO2 in the C 00001. R03470 (2-Carboxy-2,5-dihydro-5-oxofuran-2-acetate<=>2-Oxo-2,3-dihydrofuran-5-acetate+CO2), encoded by PP_3648 or PP_1381.
- 2-Oxo-2,3-dihydrofuran-5-acetate + H2O <=> 3-Oxoadipate in the C 00001. R02991 (2-Oxo-2,3-dihydrofuran-5-acetate+H2O<=>3-Oxoadipate), encoded by PP_1064 or PP_4540 or PP_1380.
- epsilon-Caprolactone + H2O <=> 6-Hydroxyhexanoic acid in the C 00001. R03751 (epsilon-Caprolactone+H2O<=>6-Hydroxyhexanoicacid), encoded by PP_1170.
- 1-Hydroxymethylnaphthalene + NAD+ <=> 1-Naphthaldehyde + H+ + NADH in the C 00001. R06917 (1-Hydroxymethylnaphthalene+NAD+<=>1-Naphthaldehyde+NADH+H+), encoded by PP_3839.
- (2-Naphthyl)methanol + NAD+ <=> 2-Naphthaldehyde + H+ + NADH in the C 00001. R06927 ((2-Naphthyl)methanol+NAD+<=>2-Naphthaldehyde+NADH+H+), encoded by PP_3839.
- Adipate semialdehyde + H2O + NADP+ <=> Adipate + H+ + NADPH in the C 00001. R05099 (Adipatesemialdehyde+NADP++H2O<=>Adipate+NADPH+H+), encoded by PP_1256.